output_pathwaytools_CFT073 (PaulineGHG/aucomana): 3-hydroxypropanoate/4-hydroxybutanate cycle
Organism: an organism or community that the file does not name
4 reactions and 8 genes.

1. Probable acetyl-CoA acetyltransferase (ACETYL-COA-ACETYLTRANSFER-RXN)
   2 acetyl-CoA <=> CoA + acetoacetyl-CoA  (cytosol)
   Genes: (c3441) or (c2767) or (c2887) or (c4792)

2. (S)-3-hydroxybutanoyl-CoA dehydrogenase (RXN-11667)
   (S)-3-hydroxybutanoyl-CoA <=> H2O + crotonyl-CoA  (cytosol)
   Genes: c5023

3. Biotin carboxylase (BIOTIN-CARBOXYL-RXN)
   a [biotin carboxyl-carrier-protein dimer]-N6-biotinyl-L-lysine + hydrogencarbonate + ATP => phosphate + a [carboxyl-carrier protein dimer]-N6-carboxybiotinyl-L-lysine + ADP + H+  (cytosol)
   Genes: c4012

4. Acetyl-coenzyme A carboxylase carboxyl transferase subunit beta (RXN0-5055)
   acetyl-CoA + a [carboxyl-carrier protein dimer]-N6-carboxybiotinyl-L-lysine => malonyl-CoA + a [biotin carboxyl-carrier-protein dimer]-N6-biotinyl-L-lysine  (cytosol)
   Genes: (c4012) or (c2861) or (c0223)